Path2Models BMID000000141926: Carbon fixation in photosynthetic organisms
Organism: Mycobacterium sp. (strain KMS)
21 reactions and 36 genes.
The model assigns no subsystems; reactions are grouped by the KEGG pathway of their KEGG reaction, so a group may be only a fragment of its pathway. Arrows are two-way because the pipeline did not curate directions.

1. D-fructose-1,6-bisphosphate D-glyceraldehyde-3-phosphate-lyase (glycerone-phosphate-forming), EC 4.1.2.13
   D-fructofuranose 1,6-bisphosphate(4-) <-> D-glyceraldehyde 3-phosphate + glycerone phosphate  (intracellular)
   Genes: Mkms_0514 or Mkms_2748 or MetaCyc_GH4X_518_MONOMER or MetaCyc_GH4X_2765_MONOMER
   KEGG R01068, R01070

2. D-glyceraldehyde-3-phosphate:NAD+ oxidoreductase (phosphorylating), EC 1.2.1.12, 1.2.1.13, 1.2.1.59
   H(+) + NADH(2-) + 3-phosphonato-D-glyceroyl phosphate(4-) <-> D-glyceraldehyde 3-phosphate + NAD(+) + phosphate  (intracellular)
   Genes: Mkms_2450 or MetaCyc_GH4X_2467_MONOMER
   KEGG R01061

3. D-glyceraldehyde-3-phosphate aldose-ketose-isomerase, EC 5.3.1.1
   glycerone phosphate <-> D-glyceraldehyde 3-phosphate  (intracellular)
   Genes: Mkms_2452 or MetaCyc_GH4X_2469_MONOMER
   KEGG R01015

4. Sedoheptulose-7-phosphate:D-glyceraldehyde-3-phosphate glycolaldehyde transferase, EC 2.2.1.1
   sedoheptulose 7-phosphate(2-) + D-glyceraldehyde 3-phosphate <-> D-xylulose 5-phosphate(2-) + D-ribose 5-phosphate  (intracellular)
   Genes: Mkms_2460 or MetaCyc_GH4X_1117_MONOMER or MetaCyc_GH4X_3730_MONOMER or MetaCyc_GH4X_2477_MONOMER
   KEGG R01641

5. D-ribose-5-phosphate aldose-ketose-isomerase, EC 5.3.1.20, 5.3.1.6
   D-ribulose 5-phosphate(2-) <-> D-ribose 5-phosphate  (intracellular)
   Genes: Mkms_2606 or Mkms_3672 or MetaCyc_GH4X_2623_MONOMER or MetaCyc_GH4X_3703_MONOMER
   KEGG R01056

6. D-Ribulose-5-phosphate 3-epimerase, EC 5.1.3.1
   D-xylulose 5-phosphate(2-) <-> D-ribulose 5-phosphate(2-)  (intracellular)
   Genes: Mkms_2432 or MetaCyc_GH4X_2848_MONOMER or MetaCyc_GH4X_2449_MONOMER
   KEGG R01529

7. ATP:D-ribulose-5-phosphate 1-phosphotransferase, EC 2.7.1.19
   H(+) + D-ribulose 1,5-bisphosphate(4-) + ADP <-> D-ribulose 5-phosphate(2-) + ATP  (intracellular)
   Genes: MetaCyc_GH4X_1799_MONOMER
   KEGG R01523

8. D-Fructose 6-phosphate:D-glyceraldehyde-3-phosphate glycolaldehyde transferase, EC 2.2.1.1
   D-xylulose 5-phosphate(2-) + D-erythrose 4-phosphate(2-) <-> D-glyceraldehyde 3-phosphate + beta-D-fructofuranose 6-phosphate(2-)  (intracellular)
   Genes: Mkms_2460 or MetaCyc_GH4X_1117_MONOMER or MetaCyc_GH4X_3730_MONOMER or MetaCyc_GH4X_2477_MONOMER
   KEGG R01067, R01830

9. D-glyceraldehyde-3-phosphate:NADP+ oxidoreductase (phosphorylating), EC 1.2.1.13, 1.2.1.59
   H(+) + 3-phosphonato-D-glyceroyl phosphate(4-) + NADPH <-> NADP(+) + D-glyceraldehyde 3-phosphate + phosphate  (intracellular)
   Genes: Mkms_2450
   KEGG R01063

10. D-Xylulose 5-phosphate D-glyceraldehyde-3-phosphate-lyase (adding phosphate; acetyl-phosphate-forming), EC 4.1.2.22, 4.1.2.9
   H2O + acetyl phosphate(2-) + D-glyceraldehyde 3-phosphate <-> D-xylulose 5-phosphate(2-) + phosphate  (intracellular)
   Genes: MetaCyc_GH4X_2854_MONOMER
   KEGG R01621

11. (S)-Malate:NADP+ oxidoreductase(oxaloacetate-decarboxylating), EC 1.1.1.38, 1.1.1.39, 1.1.1.40, 4.1.1.3
   CO(2) + pyruvate + NADPH <-> NADP(+) + (S)-malate  (intracellular)
   Genes: MetaCyc_GH4X_4090_MONOMER
   KEGG R00216

12. (S)-malate:NAD+ oxidoreductase (decarboxylating), EC 1.1.1.38, 1.1.1.39, 1.1.1.40, 4.1.1.3
   NAD(+) + (S)-malate <-> NADH(2-) + CO(2) + pyruvate  (intracellular)
   Genes: Mkms_4051 or MetaCyc_GH4X_4090_MONOMER
   KEGG R00214

13. phosphate:oxaloacetate carboxy-lyase (adding phosphate;phosphoenolpyruvate-forming), EC 4.1.1.31
   H(+) + oxaloacetate + phosphate <-> CO(2) + H2O + phosphoenolpyruvate  (intracellular)
   Genes: Mkms_2454 or Mkms_0185
   KEGG R00345

14. ATP:oxaloacetate carboxy-lyase (transphosphorylating;phosphoenolpyruvate-forming), EC 4.1.1.49
   CO(2) + ADP + phosphoenolpyruvate <-> ATP + oxaloacetate  (intracellular)
   Genes: Mkms_0185 or Mkms_2454
   KEGG R00341

15. L-Aspartate:2-oxoglutarate aminotransferase, EC 2.6.1.1
   oxaloacetate + L-glutamate <-> 2-oxoglutarate + L-aspartate(1-)  (intracellular)
   Genes: Mkms_0451 or MetaCyc_GH4X_4832_MONOMER
   KEGG R00355

16. L-Alanine:2-oxoglutarate aminotransferase, EC 2.6.1.2
   pyruvate + L-glutamate <-> 2-oxoglutarate + L-alanine zwitterion  (intracellular)
   Genes: Mkms_0451 or Mkms_2150
   KEGG R00258

17. (S)-malate:NAD+ oxidoreductase, EC 1.1.1.299, 1.1.1.37, 1.1.1.38
   H(+) + NADH(2-) + oxaloacetate <-> NAD(+) + (S)-malate  (intracellular)
   Genes: MetaCyc_GH4X_394_MONOMER
   KEGG R00342

18. D-Fructose-1,6-bisphosphate 1-phosphohydrolase, EC 3.1.3.11
   H2O + D-fructofuranose 1,6-bisphosphate(4-) <-> beta-D-fructofuranose 6-phosphate(2-) + phosphate  (intracellular)
   Genes: Mkms_4196 or Mkms_1938 or Mkms_3475 or MetaCyc_GH4X_4235_MONOMER
   KEGG R00762, R04780

19. D-fructose-6-phosphate D-erythrose-4-phosphate-lyase (adding phosphate; acetyl-phosphate-forming), EC 4.1.2.22, 4.1.2.9
   H2O + D-erythrose 4-phosphate(2-) + acetyl phosphate(2-) <-> beta-D-fructofuranose 6-phosphate(2-) + phosphate  (intracellular)
   Genes: Mkms_2837 or MetaCyc_GH4X_2854_MONOMER
   KEGG R00761

20. Sedoheptulose 1,7-bisphosphate D-glyceraldehyde-3-phosphate-lyase, EC 4.1.2.-, 4.1.2.13
   D-erythrose 4-phosphate(2-) + glycerone phosphate <-> sedoheptulose 1,7-bisphosphate(4-)  (intracellular)
   Genes: Mkms_0514 or Mkms_2748
   KEGG R01829

21. ATP:3-phospho-D-glycerate 1-phosphotransferase, EC 2.7.2.3
   3-phosphonato-D-glyceroyl phosphate(4-) + ADP <-> 3-phospho-D-glycerate + ATP  (intracellular)
   Genes: Mkms_2451 or MetaCyc_GH4X_2468_MONOMER
   KEGG R01512

Genes: Mkms_0514, Mkms_2748, MetaCyc_GH4X_518_MONOMER, MetaCyc_GH4X_2765_MONOMER, Mkms_2450, MetaCyc_GH4X_2467_MONOMER, Mkms_2452, MetaCyc_GH4X_2469_MONOMER, Mkms_4196, Mkms_1938, Mkms_3475, MetaCyc_GH4X_4235_MONOMER, Mkms_2451, MetaCyc_GH4X_2468_MONOMER, Mkms_2460, MetaCyc_GH4X_1117_MONOMER, MetaCyc_GH4X_3730_MONOMER, MetaCyc_GH4X_2477_MONOMER, Mkms_2606, Mkms_3672, MetaCyc_GH4X_2623_MONOMER, MetaCyc_GH4X_3703_MONOMER, Mkms_2432, MetaCyc_GH4X_2848_MONOMER, MetaCyc_GH4X_2449_MONOMER, Mkms_0451, Mkms_2150, Mkms_2454, Mkms_0185, Mkms_4051, MetaCyc_GH4X_4090_MONOMER, Mkms_2837, MetaCyc_GH4X_2854_MONOMER, MetaCyc_GH4X_4832_MONOMER, MetaCyc_GH4X_394_MONOMER, MetaCyc_GH4X_1799_MONOMER